Pathway: Sulfur cycle - Gardnerella piotii
KEGG pathway gpt01320
Organism: Gardnerella piotii (Prokaryotes > Bacteria > Actinomycetota > Gardnerella)
Derived from the reference map by orthology, which does not show that the pathway is active here.
Only part of this genome's gene assignments is listed here.
Class: Pathway map

Sulfur is one of the six most common chemical elements CHNOPS that constitute living organisms. This map shows a biogeochemical cycle of sulfur compounds and how different microorganisms are responsible for chemical transformations under different environments including atmospheric, hydrospheric and lithospheric environments. Details of chemical reactions and responsible enzymes are shown in map00920 for Sulfur metabolism. Here chemical transformations are represented by KEGG modules, including sulfur reduction from elemental sulfur to hydrogen sulfide by sulfur-reducing bacteria and archaea, sulfide oxidation from hydrogen sulfide to elemental sulfur by sulfur-oxidizing phototrophs, sulfur oxidataion from thiosulfate to sulfate by sulfur-oxidizing chemotrophs, dissimilatory sulfate reduction by sulfate-reducing bacteria and archaea, and assimilatory sulfate reduction by both prokaryotes and eukaryotes excluding animals.

Reactions:
  Hydrogen sulfide => L-Cysteine. O-Acetyl-L-serine + Hydrogen sulfide <=> L-Cysteine + Acetate (R00897, EC 2.5.1.47). Catalysed by cysteine synthase: cysK (K9E43_01235).

Modules complete in this genome:
  Cysteine biosynthesis, serine => cysteine (M00021)
